One subsystem of Lactobacillus brevis strain D7 (Tjmoutinho/Lactobacillus), a genome-scale metabolic model of Levilactobacillus brevis: 4 reactions and 1 gene.
The model file names no subsystems; reactions are grouped by the subsystem or pathway that their identifiers have in BiGG, VMH, KEGG or MetaCyc, so a group may be only a fragment of its pathway.

1. sinapoyl aldehyde:NAD oxidoreductase, EC 1.2.1.68
   H2O + NAD + Sinapaldehyde <=> NADH + 2 H+ + Sinapate  (cytosol)
   Genes: 1580_._148_._peg_._557

2. sinapoyl aldehyde:NADP oxidoreductase, EC 1.2.1.68
   H2O + NADP + Sinapaldehyde <=> NADPH + 2 H+ + Sinapate  (cytosol)
   Genes: 1580_._148_._peg_._557

3. Coniferyl aldehyde:NAD oxidoreductase, EC 1.2.1.68
   H2O + NAD + Ferulaldehyde <=> NADH + 2 H+ + Ferulate  (cytosol)
   Genes: 1580_._148_._peg_._557

4. Coniferyl aldehyde:NADP oxidoreductase, EC 1.2.1.68
   H2O + NADP + Ferulaldehyde <=> NADPH + 2 H+ + Ferulate  (cytosol)
   Genes: 1580_._148_._peg_._557

Subsystem: Phenylpropanoid biosynthesis